AGORA2 Anaerostipes caccae DSM 14662: Folate metabolism
Organism: Anaerostipes caccae DSM 14662
28 reactions and 20 genes.

- chorismate + L-glutamine → 4-amino-4-deoxychorismate + L-glutamate in the cytosol. 4-amino-4-deoxychorismate synthase (EC 2.6.1.85), encoded by 411490.6.3127_22.peg or 411490.6.3128_21.peg. MetaNetX MNXR30623.
- 4-amino-4-deoxychorismate → 4-Aminobenzoate + H+ + Pyruvate in the cytosol. 4-aminobenzoate synthase (EC 4.1.3.38), encoded by 411490.6.3126.peg. MetaNetX MNXR467.
- 2-Amino-4-hydroxy-6-hydroxymethyl-7,8-dihydropteridine + 4-Aminobenzoate → Dihydropteroate + H2O in the cytosol. dihydropteroate synthase (EC 2.5.1.15), encoded by 411490.6.peg.1060. MetaNetX MNXR1587.
- ATP + Dihydropteroate + L-glutamate → ADP + 7,8-Dihydrofolate + H+ + phosphate in the cytosol. dihydrofolate synthase (EC 6.3.2.12), encoded by 411490.6.1062_11_19.peg or 411490.6.217_11_19.peg. MetaNetX MNXR32670.
- 7,8-Dihydrofolate + NADP+ ⇌ Folate + NADPH in the cytosol. dihydrofolate reductase (EC 1.5.1.3), encoded by 411490.6.peg.154. MetaNetX MNXR2269.
- 7,8-Dihydrofolate + H+ + NADPH ⇌ NADP+ + 5,6,7,8-Tetrahydrofolate in the cytosol. Dihydrofolate Reductase (EC 1.5.1.3), encoded by 411490.6.154_12.peg. Rhea 15012; KEGG R00939; MetaNetX MNXR97401.
- ATP + 4 L-glutamate + 5,6,7,8-Tetrahydrofolate → pentaglutamyl folate (THF) + ADP + 3 H2O + H+ + phosphate in the cytosol. Folylpolyglutamate Synthetase (EC 6.3.2.17), encoded by 411490.6.peg.1062 or 411490.6.peg.217.
- ATP + L-glutamate + 5,6,7,8-Tetrahydrofolate → ADP + H+ + phosphate + Tetrahydrofolyl-[Glu](2) in the cytosol. TetrahydrofolateL-glutamate gamma-ligase (ADP-forming) (EC 6.3.2.17), encoded by 411490.6.1062_11_19.peg or 411490.6.217_11_19.peg. MetaNetX MNXR82872.
- ATP + Formate + 5,6,7,8-Tetrahydrofolate → 10-Formyltetrahydrofolate + ADP + phosphate in the cytosol. Formate-Tetrahydrofolate Ligase (EC 6.3.2.17), encoded by 411490.6.peg.3356. MetaNetX MNXR2319.
- 10-Formyltetrahydrofolate + ATP + 4 L-glutamate → 10-formyltetrahydrofolate-[Glu](5) + ADP + 3 H2O + H+ + phosphate in the cytosol. Folylpolyglutamate Synthetase (10Fthf) (EC 6.3.2.17), encoded by 411490.6.peg.1062 or 411490.6.peg.217. MetaNetX MNXR81305.
- H2O + 5,10-Methenyltetrahydrofolate ⇌ 10-Formyltetrahydrofolate + H+ in the cytosol. Methenyltetrahydrofolate Cyclohydrolase (EC 3.5.4.9), encoded by 411490.6.peg.3356 and 411490.6.peg.3357. Rhea 23703; KEGG R01655; MetaNetX MNXR101748.
- 4-Aminobenzoate + 6-hydroxymethyl-dihydropterin pyrophosphate → Dihydropteroate + Diphosphate in the cytosol. dihydropteroate synthase (EC 2.5.1.15), encoded by 411490.6.peg.1060.
- 2-Amino-4-hydroxy-6-hydroxymethyl-7,8-dihydropteridine diphosphate + 4-Aminobenzoate → Dihydropteroate + Diphosphate in the cytosol. dihydropteroate synthase (EC 2.5.1.15), encoded by 411490.6.1060.peg. MetaNetX MNXR69004.
- 7,8-dihydroneopterin 3-triphosphate(4-) + 3 H2O → Dihydroneopterin + 2 H+ + 3 phosphate in the cytosol. alkaline phosphatase (Dihydroneopterin) (EC 3.1.3.1), encoded by 411490.6.peg.1061. MetaNetX MNXR603.
- Dihydroneopterin → 2-Amino-4-hydroxy-6-hydroxymethyl-7,8-dihydropteridine + glycolaldehyde in the cytosol. dihydroneopterin aldolase (EC 4.1.2.25), encoded by 411490.6.1059_7.peg. MetaNetX MNXR1567.
- 2-Amino-4-hydroxy-6-hydroxymethyl-7,8-dihydropteridine + ATP → 2-Amino-4-hydroxy-6-hydroxymethyl-7,8-dihydropteridine diphosphate + AMP + H+ in the cytosol. 2-amino-4-hydroxy-6-hydroxymethyldihydropteridine diphosphokinase (EC 2.7.6.3), encoded by 411490.6.1059_7.peg. MetaNetX MNXR55638.
- Dihydroneopterin → 6-hydroxymethyl dihydropterin + glycolaldehyde in the cytosol. dihydroneopterin aldolase (EC 4.1.2.25), encoded by 411490.6.peg.1059.
- 6-hydroxymethyl dihydropterin + ATP → 6-hydroxymethyl-dihydropterin pyrophosphate + AMP + H+ in the cytosol. 6-hydroxymethyl-dihydropterin pyrophosphokinase (EC 2.7.6.3), encoded by 411490.6.peg.1059.
- meso-2,6-Diaminoheptanedioate + H2O + NADP+ ⇌ H+ + L-2-Amino-6-oxopimelate + NADPH + Ammonium in the cytosol. Meso-diaminopimelate D-dehydrogenase (EC 1.4.1.16), encoded by 411490.6.1962.peg. MetaNetX MNXR93769.
- 7,8-dihydroneopterin 3-triphosphate(4-) + H2O → Dihydroneopterin monophosphate + H+ + Diphosphate in the cytosol. Dihydroneopterin triphosphate pyrophosphatase (EC 3.6.1.-), no gene assigned. MetaNetX MNXR1717.
- Dihydroneopterin monophosphate + H2O → Dihydroneopterin + phosphate in the cytosol. Dihydroneopterin monophosphate dephosphorylase (EC 3.6.1.-), no gene assigned. MetaNetX MNXR1716.
- 5-formyltetrahydrofolate(2-) + ATP → ADP + 5,10-Methenyltetrahydrofolate + phosphate in the cytosol. 5-Formethyltetrahydrofolate Cyclo-Ligase (EC 6.3.3.2), encoded by 411490.6.peg.2630. Rhea 10491; KEGG R02301; MetaNetX MNXR99668.
- 5,10-Methylenetetrahydrofolate + NADP+ ⇌ 5,10-Methenyltetrahydrofolate + NADPH in the cytosol. Methylenetetrahydrofolate Dehydrogenase (NADP) (EC 1.5.1.5), encoded by 411490.6.peg.3357. Rhea 22815; KEGG R01220; MetaNetX MNXR101749.
- 5-Methyltetrahydrofolate + NADP+ ⇌ 2 H+ + 5,10-Methylenetetrahydrofolate + NADPH in the cytosol. methylenetetrahydrofolate reductase NADPH2 (EC 1.5.1.20), encoded by 411490.6.peg.1970. MetaNetX MNXR3645.
- GTP + H2O → Formamidopyrimidine nucleoside triphosphate in the cytosol. GTP 7, 8-8, 9-Dihydrolase (EC 3.5.4.16), encoded by 411490.6.peg.1832. MetaNetX MNXR2834.
- Formamidopyrimidine nucleoside triphosphate + H2O → 2,5-Diaminopyrimidine nucleoside triphosphate + Formate + H+ in the cytosol. Formamidopyrimidine Nucleoside Triphosphate 7, 8-8, 9-Dihydrolase (EC 3.5.4.16), encoded by 411490.6.peg.1832. MetaNetX MNXR85297.
- 2,5-Diaminopyrimidine nucleoside triphosphate → 2,5-Diamino-6-(5-triphosphoryl-3,4-trihydroxy-2-oxopentyl)- amino-4-oxopyrimidine in the cytosol. GTP 7, 8-8, 9-Dihydrolase (EC 3.5.4.16), encoded by 411490.6.peg.1832. MetaNetX MNXR74388.
- 7,8-dihydroneopterin 3-triphosphate(4-) + H2O → 2,5-Diamino-6-(5-triphosphoryl-3,4-trihydroxy-2-oxopentyl)- amino-4-oxopyrimidine in the cytosol. 2-Amino-4-Hydroxy-6- (Erythro-1, 2, 3-Trihydroxypropyl) Dihydropteridine Triphosphate 7, 8-8, 9-Dihydrolase (EC 3.5.4.16), encoded by 411490.6.peg.1832. MetaNetX MNXR74304.

Genes: 411490.6.3126.peg, 411490.6.3127_22.peg, 411490.6.3128_21.peg, 411490.6.peg.1061, 411490.6.1962.peg, 411490.6.peg.154, 411490.6.154_12.peg, 411490.6.1062_11_19.peg, 411490.6.217_11_19.peg, 411490.6.1059_7.peg, 411490.6.peg.1059, 411490.6.peg.1060, 411490.6.1060.peg, 411490.6.peg.1062, 411490.6.peg.217, 411490.6.peg.2630, 411490.6.peg.3356, 411490.6.peg.1970, 411490.6.peg.3357, 411490.6.peg.1832